# 2-Acyl-sn-glycero-3-phosphoglycerol (N-C18:0) metabolism (SMP0680987)

Organism: Mesorhizobium loti
Category: Metabolite Pathway / Metabolic
Propagated by homology from SMP0653541

## Description
The metabolism of 1-Acyl-sn-glycero-3-phosphoethanolamine compounds represents a tightly coordinated sequence of biosynthetic and degradative processes that connect lipid metabolism with central carbon pathways such as glycolysis. The pathway typically begins with the formation of glycerol 3-phosphate, generated through the NADPH-dependent reduction of dihydroxyacetone phosphate (DHAP) by glycerol-3-phosphate dehydrogenase, linking the lipid pathway to glycolytic intermediates. This glycerol 3-phosphate then serves as a foundational scaffold for phospholipid biosynthesis. In the first acylation step, glycerol-3-phosphate acyltransferase transfers an acyl group from a corresponding acyl-CoA (such as lauroyl-, myristoyl-, or palmitoyl-CoA) to the sn-1 position, producing a lysophosphatidic acid (LysoPA) species. A second acyl chain, typically unsaturated, is added at the sn-2 position by 1-acylglycerol-3-phosphate O-acyltransferase, forming a fully acylated phosphatidic acid (PA). This PA is then activated by CDP-diglyceride synthetase using cytidine triphosphate (CTP) to yield CDP-diacylglycerol (CDP-DG), a key intermediate in the biosynthesis of phospholipids. Through the action of phosphatidylserine synthase, L-serine is incorporated to form phosphatidylserine (PS), which is subsequently decarboxylated by phosphatidylserine decarboxylase to produce phosphatidylethanolamine (PE). This PE can then undergo N-acylation of its ethanolamine headgroup, catalyzed by phospholipase A1, which transfers an additional acyl group (often saturated) from an acyl-CoA to form 1-Acyl-sn-glycero-3-phosphoethanolamine (N-acyl-PE). At this point, the N-acyl-PE molecule may function as a membrane-associated signaling or structural lipid. However, it can also be routed back into central metabolism. Glycerophosphoryl diester phosphodiesterase hydrolyzes the compound to yield 1-acyl-sn-glycerol 3-phosphate, ethanolamine, and a proton. The liberated ethanolamine is further catabolized by ethanolamine ammonia-lyase, which converts it into acetaldehyde and ammonia. Acetaldehyde is then oxidized by acetaldehyde dehydrogenase in the presence of NAD⁺ and Coenzyme A to form acetyl-CoA, a core metabolic intermediate that feeds directly into the TCA cycle or glycolysis via the acetyl-CoA.